Metabolic pathways - Aeromicrobium chenweiae (part 6 of 7)
KEGG pathway aez01100
Organism: Aeromicrobium chenweiae (Prokaryotes > Bacteria > Actinomycetota > Aeromicrobium)
Projected from a reference pathway through KEGG orthologs, so not all of it need apply to this organism.

[Further reactions]
  Tetrahydrofolate <=> 5,10-Methenyltetrahydrofolate. 5'-Phosphoribosylglycinamide + 5,10-Methenyltetrahydrofolate + H2O <=> 5'-Phosphoribosyl-N-formylglycinamide + Tetrahydrofolate (R04326, EC 2.1.2.2). Catalysed by phosphoribosylglycinamide formyltransferase 1: C3E78_14315.
  Folate <=> Tetrahydrofolate. Tetrahydrofolate + 2 NADP+ <=> Folate + 2 NADPH + 2 H+ (R00940, EC 1.5.1.3). Catalysed by dihydrofolate reductase: C3E78_11310.
  Dihydrofolate <=> Folate. Dihydrofolate + NADP+ <=> Folate + NADPH + H+ (R02236, EC 1.5.1.3). Catalysed by dihydrofolate reductase: C3E78_11310.
  L-Methionine <=> Methanethiol. O-Acetyl-L-homoserine + Methanethiol <=> L-Methionine + Acetate (R00651, EC 2.5.1.49). Catalysed by O-acetylhomoserine (thiol)-lyase: C3E78_17535.
  Thiosulfate <=> Sulfite. Thiosulfate + Cyanide ion <=> Sulfite + Thiocyanate (R01931, EC 2.8.1.1). Catalysed by thiosulfate/3-mercaptopyruvate sulfurtransferase: C3E78_02630, C3E78_08975.
  Adenylyl sulfate <=> P1,P4-Bis(5'-adenosyl)tetraphosphate. Adenylyl sulfate + ATP <=> Sulfate + P1,P4-Bis(5'-adenosyl)tetraphosphate (R01618, EC 2.7.7.53). Catalysed by ATP adenylyltransferase: C3E78_10415.
  AMP <=> Adenosine. ATP + Adenosine <=> ADP + AMP (R00185, EC 2.7.1.20). Catalysed by adenosine kinase: C3E78_06945.
  Adenosine <=> Adenine. Adenosine + Orthophosphate <=> Adenine + alpha-D-Ribose 1-phosphate (R01561, EC 2.4.2.1). Catalysed by purine-nucleoside phosphorylase: C3E78_13985; purine-nucleoside/S-methyl-5'-thioadenosine phosphorylase / adenosine deaminase: C3E78_07170.
  AMP <=> Adenine. AMP + Diphosphate <=> Adenine + 5-Phospho-alpha-D-ribose 1-diphosphate (R00190, EC 2.4.2.7). Catalysed by adenine phosphoribosyltransferase: C3E78_10340.
  P1,P4-Bis(5'-adenosyl)tetraphosphate <=> ADP. ADP + ATP <=> Orthophosphate + P1,P4-Bis(5'-adenosyl)tetraphosphate (R00126, EC 2.7.7.53). Catalysed by ATP adenylyltransferase: C3E78_10415.
  ATP <=> 3',5'-Cyclic AMP. ATP <=> 3',5'-Cyclic AMP + Diphosphate (R00089, EC 4.6.1.1). Catalysed by adenylate cyclase: C3E78_04475, C3E78_13910.
  dATP <=> dADP. dATP + Pyruvate <=> dADP + Phosphoenolpyruvate (R01138, EC 2.7.1.40). Catalysed by pyruvate kinase: pyk.
  dADP <=> dAMP. ATP + dAMP <=> ADP + dADP (R01547, EC 2.7.4.3). Catalysed by adenylate kinase: C3E78_14800.
  dAMP <=> Deoxyadenosine. dAMP + H2O <=> Deoxyadenosine + Orthophosphate (R02088, EC 3.1.3.5). Catalysed by 5'-nucleotidase: C3E78_14010, C3E78_14015; 5'-nucleotidase: C3E78_03530.
  Deoxyadenosine <=> Deoxyinosine. Deoxyadenosine + H2O <=> Deoxyinosine + Ammonia (R02556, EC 3.5.4.4). Catalysed by adenosine deaminase: C3E78_14130.
  Deoxyadenosine <=> Adenine. Deoxyadenosine + Orthophosphate <=> Adenine + 2-Deoxy-D-ribose 1-phosphate (R02557, EC 2.4.2.1). Catalysed by purine-nucleoside phosphorylase: C3E78_13985.
  Methanesulfonic acid <=> Sulfite. Methanesulfonic acid + Reduced FMN + Oxygen <=> FMN + Sulfite + H2O + Formaldehyde (R10206, EC 1.14.14.34, 1.14.14.5). Catalysed by FMN reductase: C3E78_00905; alkanesulfonate monooxygenase: C3E78_02985.
  Cob(I)yrinate a,c diamide <=> Adenosyl cobyrinate a,c diamide. Cob(I)yrinate a,c diamide + ATP <=> Adenosyl cobyrinate a,c diamide + Triphosphate (R05220, EC 2.5.1.17). Catalysed by cob(I)alamin adenosyltransferase: C3E78_12410; cob(I)alamin adenosyltransferase: cobO.
  1-(5'-Phosphoribosyl)-5-amino-4-imidazolecarboxamide <=> 5-Amino-4-imidazolecarboxyamide. 1-(5'-Phosphoribosyl)-5-amino-4-imidazolecarboxamide + Diphosphate <=> 5-Amino-4-imidazolecarboxyamide + 5-Phospho-alpha-D-ribose 1-diphosphate (R04378, EC 2.4.2.7). Catalysed by adenine phosphoribosyltransferase: C3E78_10340.
  Hypoxanthine <=> Adenine. Adenine + H2O <=> Hypoxanthine + Ammonia (R01244, EC 3.5.4.2). Catalysed by adenine deaminase: C3E78_11615.
  Hypoxanthine <=> Deoxyinosine. Deoxyinosine + Orthophosphate <=> Hypoxanthine + 2-Deoxy-D-ribose 1-phosphate (R02748, EC 2.4.2.1). Catalysed by purine-nucleoside phosphorylase: C3E78_13985.
  IMP <=> Hypoxanthine. IMP + Diphosphate <=> Hypoxanthine + 5-Phospho-alpha-D-ribose 1-diphosphate (R01132, EC 2.4.2.8). Catalysed by hypoxanthine phosphoribosyltransferase: hpt.
  IMP <=> GMP. IMP + Ammonia + NADP+ <=> GMP + NADPH + H+ (R01134, EC 1.7.1.7). Catalysed by GMP reductase: C3E78_01480.
  Dimethylallyl diphosphate <=> tRNA containing 6-isopentenyladenosine. Dimethylallyl diphosphate + tRNA adenine <=> Diphosphate + tRNA containing 6-isopentenyladenosine (R01122, EC 2.5.1.75). Catalysed by tRNA dimethylallyltransferase: C3E78_11085.
  3-Methyl-2-oxobutanoic acid <=> L-Valine. L-Valine + Pyruvate <=> 3-Methyl-2-oxobutanoic acid + L-Alanine (R01215, EC 2.6.1.66). Catalysed by alanine-synthesizing transaminase: C3E78_07215.
  3-Methyl-2-oxobutanoic acid <=> L-Valine. L-Valine + H2O + NAD+ <=> 3-Methyl-2-oxobutanoic acid + Ammonia + NADH + H+ (R01434, EC 1.4.1.23, 1.4.1.9). Catalysed by leucine dehydrogenase: C3E78_16845; valine dehydrogenase (NAD+): C3E78_00975, C3E78_01905.
  3-Methyl-2-oxobutanoic acid <=> [Dihydrolipoyllysine-residue (2-methylpropanoyl)transferase] S-(2-methylpropanoyl)dihydrolipoyllysine. 3-Methyl-2-oxobutanoic acid + Enzyme N6-(lipoyl)lysine <=> [Dihydrolipoyllysine-residue (2-methylpropanoyl)transferase] S-(2-methylpropanoyl)dihydrolipoyllysine + CO2 (R01701, EC 1.2.4.4). Catalysed by 2-oxoisovalerate dehydrogenase E1 component subunit alpha: C3E78_00980, C3E78_16860, pdhA; 2-oxoisovalerate dehydrogenase E1 component subunit beta: C3E78_00985, C3E78_16855, C3E78_17245.
  2-Oxobutanoate <=> 2-(alpha-Hydroxypropyl)thiamine diphosphate. 2-Oxobutanoate + Thiamin diphosphate <=> 2-(alpha-Hydroxypropyl)thiamine diphosphate + CO2 (R10996, EC 1.2.4.4). Catalysed by 2-oxoisovalerate dehydrogenase E1 component subunit alpha: C3E78_00980, C3E78_16860, pdhA; 2-oxoisovalerate dehydrogenase E1 component subunit beta: C3E78_00985, C3E78_16855, C3E78_17245.
  2-(alpha-Hydroxypropyl)thiamine diphosphate <=> Enzyme N6-(S-propyldihydrolipoyl)lysine. 2-(alpha-Hydroxypropyl)thiamine diphosphate + Enzyme N6-(lipoyl)lysine <=> Enzyme N6-(S-propyldihydrolipoyl)lysine + Thiamin diphosphate (R10997, EC 1.2.4.4). Catalysed by 2-oxoisovalerate dehydrogenase E1 component subunit alpha: C3E78_00980, C3E78_16860, pdhA; 2-oxoisovalerate dehydrogenase E1 component subunit beta: C3E78_00985, C3E78_16855, C3E78_17245.
  (S)-3-Methyl-2-oxopentanoic acid <=> L-Isoleucine. L-Isoleucine + NAD+ + H2O <=> (S)-3-Methyl-2-oxopentanoic acid + Ammonia + NADH + H+ (R02196, EC 1.4.1.9). Catalysed by leucine dehydrogenase: C3E78_16845.
  (S)-3-Methyl-2-oxopentanoic acid <=> [Dihydrolipoyllysine-residue (2-methylpropanoyl)transferase] S-(2-methylbutanoyl)dihydrolipoyllysine. (S)-3-Methyl-2-oxopentanoic acid + Enzyme N6-(lipoyl)lysine <=> [Dihydrolipoyllysine-residue (2-methylpropanoyl)transferase] S-(2-methylbutanoyl)dihydrolipoyllysine + CO2 (R04225, EC 1.2.4.4). Catalysed by 2-oxoisovalerate dehydrogenase E1 component subunit alpha: C3E78_00980, C3E78_16860, pdhA; 2-oxoisovalerate dehydrogenase E1 component subunit beta: C3E78_00985, C3E78_16855, C3E78_17245.
  (S)-2-Methylbutanoyl-CoA <=> [Dihydrolipoyllysine-residue (2-methylpropanoyl)transferase] S-(2-methylbutanoyl)dihydrolipoyllysine. (S)-2-Methylbutanoyl-CoA + Enzyme N6-(dihydrolipoyl)lysine <=> CoA + [Dihydrolipoyllysine-residue (2-methylpropanoyl)transferase] S-(2-methylbutanoyl)dihydrolipoyllysine (R03174, EC 2.3.1.168). Catalysed by 2-oxoisovalerate dehydrogenase E2 component (dihydrolipoyl transacylase): C3E78_00990, C3E78_16850, C3E78_17240.
  alpha-D-Glucose <=> D-Fructose (R00878, EC 5.3.1.5). Catalysed by xylose isomerase: C3E78_08060.
  D-Fructose <=> D-Fructose 6-phosphate. ATP + D-Fructose <=> ADP + D-Fructose 6-phosphate (R00760, EC 2.7.1.4). Catalysed by fructokinase: C3E78_17100.
  D-Fructose 1-phosphate <=> Glycerone phosphate. D-Fructose 1-phosphate <=> Glycerone phosphate + D-Glyceraldehyde (R02568, EC 4.1.2.13). Catalysed by fructose-bisphosphate aldolase, class I: C3E78_08740; fructose-bisphosphate aldolase, class II: C3E78_01720.
  D-Fructose 1-phosphate <=> D-Fructose 1,6-bisphosphate. ATP + D-Fructose 1-phosphate <=> ADP + D-Fructose 1,6-bisphosphate (R13203, EC 2.7.1.56). Catalysed by 1-phosphofructokinase: C3E78_05470.
  alpha-D-Glucose <=> beta-D-Glucose (R01602, EC 5.1.3.3). Catalysed by aldose 1-epimerase: C3E78_08120, C3E78_08125.
  beta-D-Glucose <=> beta-D-Glucose 6-phosphate. ATP + beta-D-Glucose <=> ADP + beta-D-Glucose 6-phosphate (R01600, EC 2.7.1.2). Catalysed by glucokinase: C3E78_07040, C3E78_07045.
  CTP <=> CMP. CTP + H2O <=> CMP + Diphosphate (R00515, EC 3.6.1.-). Catalysed by nucleoside triphosphate pyrophosphatase: C3E78_13940.
  CMP <=> Cytidine. CMP + H2O <=> Cytidine + Orthophosphate (R00511, EC 3.1.3.5). Catalysed by 5'-nucleotidase: C3E78_14010, C3E78_14015; 5'-nucleotidase: C3E78_03530.
  Cytidine <=> Uridine. Cytidine + H2O <=> Uridine + Ammonia (R01878, EC 3.5.4.5). Catalysed by cytidine deaminase: C3E78_14150.
  Uracil <=> Pseudouridine 5'-phosphate. Uracil + D-Ribose 5-phosphate <=> Pseudouridine 5'-phosphate + H2O (R01055, EC 4.2.1.70). Catalysed by pseudouridylate synthase: C3E78_17110.
  CMP <=> Cytidine. ATP + Cytidine <=> ADP + CMP (R00513, EC 2.7.1.48). Catalysed by uridine kinase: C3E78_14025.
  CMP <=> Cytidine. UTP + Cytidine <=> UDP + CMP (R00516). Catalysed by uridine kinase: C3E78_14025.
  CMP <=> Cytidine. GTP + Cytidine <=> GDP + CMP (R00517, EC 2.7.1.48). Catalysed by uridine kinase: C3E78_14025.
  CMP <=> Cytidine. dATP + Cytidine <=> dADP + CMP (R01548). Catalysed by uridine kinase: C3E78_14025.
  CMP <=> Cytidine. dGTP + Cytidine <=> dGDP + CMP (R02091). Catalysed by uridine kinase: C3E78_14025.
  CMP <=> Cytidine. dCTP + Cytidine <=> dCDP + CMP (R02371). Catalysed by uridine kinase: C3E78_14025.
  CMP <=> Cytidine. dUTP + Cytidine <=> dUDP + CMP (R02372). Catalysed by uridine kinase: C3E78_14025.
  CDP <=> CMP. ATP + CMP <=> ADP + CDP (R00512, EC 2.7.4.25). Catalysed by CMP/dCMP kinase: C3E78_09855.
  dCTP <=> dUTP. dCTP + H2O <=> dUTP + Ammonia (R02325, EC 3.5.4.13). Catalysed by dCTP deaminase: C3E78_17120.
  dUDP <=> dUMP. ATP + dUMP <=> ADP + dUDP (R02098, EC 2.7.4.9). Catalysed by dTMP kinase: tmk.
  Cadaverine <=> 5-Aminopentanal. Cadaverine + H2O + Oxygen <=> 5-Aminopentanal + Ammonia + Hydrogen peroxide (R06740, EC 1.4.3.21). Catalysed by primary-amine oxidase: tynA (C3E78_16630), tynA (C3E78_16735).
  L-Serine <=> L-Cysteine. L-Serine + Hydrogen sulfide <=> L-Cysteine + H2O (R00891, EC 4.2.1.22). Catalysed by cystathionine beta-synthase: C3E78_10715.
  L-Serine <=> 5,10-Methylenetetrahydromethanopterin. L-Serine + 5,6,7,8-Tetrahydromethanopterin <=> 5,10-Methylenetetrahydromethanopterin + Glycine + H2O (R09099, EC 2.1.2.1). Catalysed by glycine hydroxymethyltransferase: C3E78_00125.
  Chitin <=> N-Acetyl-D-glucosamine. Chitin + H2O <=> N-Acetyl-D-glucosamine + Chitin (R01206, EC 3.2.1.14). Catalysed by chitinase: C3E78_12595.
  Chitin <=> Chitobiose. Chitin + H2O <=> Chitobiose + Chitin (R02334, EC 3.2.1.14). Catalysed by chitinase: C3E78_12595.
  Chitobiose <=> N-Acetyl-D-glucosamine. Chitobiose + H2O <=> 2 N-Acetyl-D-glucosamine (R00022, EC 3.2.1.52). Catalysed by beta-N-acetylhexosaminidase: C3E78_14585.
  Uroporphyrinogen I <=> Coproporphyrinogen I. Uroporphyrinogen I <=> Coproporphyrinogen I + 4 CO2 (R04972, EC 4.1.1.37). Catalysed by uroporphyrinogen decarboxylase: C3E78_10645.
  Protoporphyrin <=> Magnesium protoporphyrin. ATP + Protoporphyrin + Magnesium cation + H2O <=> ADP + Orthophosphate + Magnesium protoporphyrin + 2 H+ (R03877, EC 6.6.1.1). Catalysed by magnesium chelatase subunit D: C3E78_16260; magnesium chelatase subunit I: C3E78_09110.
  Heme <=> Heme O. Heme + H2O + trans,trans-Farnesyl diphosphate <=> Heme O + Diphosphate (R07411, EC 2.5.1.141). Catalysed by heme o synthase: C3E78_08275.
  Heme <=> Biliverdin. Heme + 6 Reduced ferredoxin + 3 Oxygen + 6 H+ <=> Biliverdin + Fe2+ + CO + 6 Oxidized ferredoxin + 3 H2O (R11579, EC 1.14.15.20). Catalysed by heme oxygenase (biliverdin-producing, ferredoxin): C3E78_13980.
  Hydroxyproline <=> L-1-Pyrroline-3-hydroxy-5-carboxylate. Hydroxyproline + NAD+ <=> L-1-Pyrroline-3-hydroxy-5-carboxylate + NADH + H+ (R03291, EC 1.5.1.2). Catalysed by pyrroline-5-carboxylate reductase: C3E78_15830.
  Hydroxyproline <=> L-1-Pyrroline-3-hydroxy-5-carboxylate. Hydroxyproline + NADP+ <=> L-1-Pyrroline-3-hydroxy-5-carboxylate + NADPH + H+ (R03293, EC 1.5.1.2). Catalysed by pyrroline-5-carboxylate reductase: C3E78_15830.
  UMP <=> UTP. UTP + H2O <=> UMP + Diphosphate (R00662, EC 3.6.1.-). Catalysed by nucleoside triphosphate pyrophosphatase: C3E78_13940.
  UMP <=> Uridine. UMP + H2O <=> Uridine + Orthophosphate (R00963, EC 3.1.3.5). Catalysed by 5'-nucleotidase: C3E78_14010, C3E78_14015; 5'-nucleotidase: C3E78_03530.
  UMP <=> Uracil. UMP + Diphosphate <=> Uracil + 5-Phospho-alpha-D-ribose 1-diphosphate (R00966, EC 2.4.2.9). Catalysed by uracil phosphoribosyltransferase: C3E78_00870.
  UMP <=> Uridine. UTP + Uridine <=> UDP + UMP (R00967). Catalysed by uridine kinase: C3E78_14025.
  UMP <=> Uridine. GTP + Uridine <=> GDP + UMP (R00968, EC 2.7.1.48). Catalysed by uridine kinase: C3E78_14025.
  UMP <=> Uridine. ITP + Uridine <=> IDP + UMP (R00970). Catalysed by uridine kinase: C3E78_14025.
  UMP <=> Uridine. dGTP + Uridine <=> dGDP + UMP (R01880). Catalysed by uridine kinase: C3E78_14025.
  UMP <=> Uridine. dTTP + Uridine <=> dTDP + UMP (R02097). Catalysed by uridine kinase: C3E78_14025.
  UMP <=> Uridine. dCTP + Uridine <=> dCDP + UMP (R02327). Catalysed by uridine kinase: C3E78_14025.
  UMP <=> Uridine. dUTP + Uridine <=> dUDP + UMP (R02332). Catalysed by uridine kinase: C3E78_14025.
  Thiamin diphosphate <=> Thiamin monophosphate. Thiamin diphosphate + H2O <=> Thiamin monophosphate + Orthophosphate (R00615, EC 3.6.1.-). Catalysed by ribosome biogenesis GTPase / thiamine phosphate phosphatase: rsgA.
  Thiamin diphosphate <=> Thiamin triphosphate. Thiamin diphosphate + ADP <=> Thiamin triphosphate + AMP (R11319, EC 2.7.4.3). Catalysed by adenylate kinase: C3E78_14800.
  Inositol 1-phosphate <=> myo-Inositol. Inositol 1-phosphate + H2O <=> myo-Inositol + Orthophosphate (R01185, EC 3.1.3.25). Catalysed by myo-inositol-1(or 4)-monophosphatase: C3E78_07605, C3E78_08335.
  myo-Inositol <=> 2,4,6/3,5-Pentahydroxycyclohexanone. myo-Inositol + NAD+ <=> 2,4,6/3,5-Pentahydroxycyclohexanone + NADH + H+ (R01183, EC 1.1.1.18). Catalysed by myo-inositol 2-dehydrogenase / D-chiro-inositol 1-dehydrogenase: C3E78_05410, C3E78_05420.
  2,4,6/3,5-Pentahydroxycyclohexanone <=> 3D-3,5/4-Trihydroxycyclohexane-1,2-dione. 2,4,6/3,5-Pentahydroxycyclohexanone <=> 3D-3,5/4-Trihydroxycyclohexane-1,2-dione + H2O (R02782, EC 4.2.1.44). Catalysed by inosose dehydratase: C3E78_05360.
  3D-3,5/4-Trihydroxycyclohexane-1,2-dione <=> 5-Deoxy-D-glucuronate. 3D-3,5/4-Trihydroxycyclohexane-1,2-dione + H2O <=> 5-Deoxy-D-glucuronate (R08603, EC 3.7.1.22). Catalysed by 3D-(3,5/4)-trihydroxycyclohexane-1,2-dione acylhydrolase (decyclizing): iolD (C3E78_05380).
  5-Deoxy-D-glucuronate <=> 2-Deoxy-5-keto-D-gluconic acid (R08503, EC 5.3.1.30). Catalysed by 5-deoxy-glucuronate isomerase: iolB (C3E78_05375).
  Menaquinone <=> Menaquinol. Menaquinone + H+ + NADH <=> Menaquinol + NAD+ (R02964, EC 1.6.5.2). Catalysed by NAD(P)H dehydrogenase (quinone): C3E78_09800, C3E78_10730; NAD(P)H dehydrogenase (quinone): C3E78_04250, C3E78_06670.
  2-Polyprenyl-6-methoxy-1,4-benzoquinone <=> 2-Polyprenyl-3-methyl-6-methoxy-1,4-benzoquinone. 2-Polyprenyl-6-methoxy-1,4-benzoquinone + S-Adenosyl-L-methionine <=> 2-Polyprenyl-3-methyl-6-methoxy-1,4-benzoquinone + S-Adenosyl-L-homocysteine (R08774). Catalysed by demethylmenaquinone methyltransferase / 2-methoxy-6-polyprenyl-1,4-benzoquinol methylase: C3E78_15600.
  Links Ubiquinol and Ubiquinone. 2 Ubiquinol + Oxygen + 4 H+ <=> 2 Ubiquinone + 2 H2O + 4 H+ (R11325, EC 7.1.1.7). Catalysed by cytochrome bd ubiquinol oxidase subunit I: C3E78_05505, C3E78_11770; cytochrome bd ubiquinol oxidase subunit II: cydB (C3E78_11765), ubiquinol.
  meso-2,6-Diaminoheptanedioate <=> UDP-N-acetylmuramoyl-L-alanyl-gamma-D-glutamyl-meso-2,6-diaminopimelate. ATP + UDP-N-acetylmuramoyl-L-alanyl-D-glutamate + meso-2,6-Diaminoheptanedioate <=> ADP + Orthophosphate + UDP-N-acetylmuramoyl-L-alanyl-gamma-D-glutamyl-meso-2,6-diaminopimelate (R02788, EC 6.3.2.13). Catalysed by UDP-N-acetylmuramoyl-L-alanyl-D-glutamate--2,6-diaminopimelate ligase: C3E78_07125.
  UDP-N-acetylmuramoyl-L-alanyl-gamma-D-glutamyl-meso-2,6-diaminopimelate <=> UDP-N-acetylmuramoyl-L-alanyl-D-glutamyl-6-carboxy-L-lysyl-D-alanyl-D-alanine. ATP + UDP-N-acetylmuramoyl-L-alanyl-gamma-D-glutamyl-meso-2,6-diaminopimelate + D-Alanyl-D-alanine <=> ADP + Orthophosphate + UDP-N-acetylmuramoyl-L-alanyl-D-glutamyl-6-carboxy-L-lysyl-D-alanyl-D-alanine (R04617, EC 6.3.2.10). Catalysed by UDP-N-acetylmuramoyl-tripeptide--D-alanyl-D-alanine ligase: C3E78_07130.
  UDP-N-acetylmuramoyl-L-alanyl-D-glutamyl-6-carboxy-L-lysyl-D-alanyl-D-alanine <=> Undecaprenyl-diphospho-N-acetylmuramoyl-L-alanyl-D-glutamyl-meso-2,6-diaminopimeloyl-D-alanyl-D-alanine. UDP-N-acetylmuramoyl-L-alanyl-D-glutamyl-6-carboxy-L-lysyl-D-alanyl-D-alanine + di-trans,poly-cis-Undecaprenyl phosphate <=> UMP + Undecaprenyl-diphospho-N-acetylmuramoyl-L-alanyl-D-glutamyl-meso-2,6-diaminopimeloyl-D-alanyl-D-alanine (R05630, EC 2.7.8.13). Catalysed by phospho-N-acetylmuramoyl-pentapeptide-transferase: C3E78_07135.
  Undecaprenyl-diphospho-N-acetylmuramoyl-L-alanyl-D-glutamyl-meso-2,6-diaminopimeloyl-D-alanyl-D-alanine <=> Undecaprenyl-diphospho-N-acetylmuramoyl-(N-acetylglucosamine)-L-alanyl-D-glutamyl-meso-2,6-diaminopimeloyl-D-alanyl-D-alanine. Undecaprenyl-diphospho-N-acetylmuramoyl-L-alanyl-D-glutamyl-meso-2,6-diaminopimeloyl-D-alanyl-D-alanine + UDP-N-acetyl-alpha-D-glucosamine <=> Undecaprenyl-diphospho-N-acetylmuramoyl-(N-acetylglucosamine)-L-alanyl-D-glutamyl-meso-2,6-diaminopimeloyl-D-alanyl-D-alanine + UDP (R05032, EC 2.4.1.227). Catalysed by UDP-N-acetylglucosamine--N-acetylmuramyl-(pentapeptide) pyrophosphoryl-undecaprenol N-acetylglucosamine transferase: murG (C3E78_07150).
  Sucrose <=> D-Glucose + D-Fructose. Sucrose + H2O <=> D-Fructose + D-Glucose (R00801, EC 3.2.1.20). Catalysed by alpha-glucosidase: C3E78_05565.
  D-Glucose + ADP-glucose <=> alpha,alpha-Trehalose. ADP-glucose + D-Glucose <=> alpha,alpha-Trehalose + ADP (R08946, EC 2.4.1.245). Catalysed by trehalose synthase: C3E78_08730.
  alpha,alpha-Trehalose <=> D-Glucose. alpha,alpha-Trehalose + Orthophosphate <=> D-Glucose + beta-D-Glucose 1-phosphate (R02727, EC 2.4.1.64). Catalysed by alpha,alpha-trehalose phosphorylase: C3E78_00345.
  UDP-glucose <=> alpha,alpha'-Trehalose 6-phosphate. UDP-glucose + alpha-D-Glucose 6-phosphate <=> UDP + alpha,alpha'-Trehalose 6-phosphate (R02737, EC 2.4.1.15). Catalysed by trehalose 6-phosphate synthase: C3E78_03195.
  alpha,alpha'-Trehalose 6-phosphate <=> alpha,alpha-Trehalose. alpha,alpha'-Trehalose 6-phosphate + H2O <=> alpha,alpha-Trehalose + Orthophosphate (R02778, EC 3.1.3.12). Catalysed by trehalose 6-phosphate phosphatase: otsB (C3E78_03215).
  Cellobiose <=> D-Glucose. Cellobiose + H2O <=> 2 D-Glucose (R00306, EC 3.2.1.21). Catalysed by beta-glucosidase: C3E78_05200, C3E78_07730; beta-glucosidase: C3E78_11205.
  Cellodextrin <=> Cellobiose. Cellodextrin + (n-2) H2O <=> (n-2) D-Glucose + Cellobiose (R02887, EC 3.2.1.21). Catalysed by beta-glucosidase: C3E78_05200, C3E78_07730; beta-glucosidase: C3E78_11205.
  beta-D-Glucoside <=> D-Glucose. beta-D-Glucoside + H2O <=> D-Glucose + ROH (R03527, EC 3.2.1.21). Catalysed by beta-glucosidase: C3E78_05200, C3E78_07730; beta-glucosidase: C3E78_11205.
  UDP-glucose <=> alpha,alpha-Trehalose. UDP-glucose + D-Glucose <=> alpha,alpha-Trehalose + UDP (R11306, EC 2.4.1.245). Catalysed by trehalose synthase: C3E78_08730.
  D-Glucuronolactone <=> D-Glucarate. D-Glucuronolactone + NAD+ + 2 H2O <=> D-Glucarate + NADH + H+ (R02957, EC 1.2.1.3). Catalysed by aldehyde dehydrogenase (NAD+): C3E78_02860.
  2,5-Dioxopentanoate <=> 2-Oxoglutarate. 2,5-Dioxopentanoate + NAD+ + H2O <=> 2-Oxoglutarate + NADH + H+ (R11768, EC 1.2.1.-). Catalysed by alpha-ketoglutaric semialdehyde dehydrogenase: C3E78_13685.
  L-Xylulose <=> L-Xylulose 1-phosphate. ATP + L-Xylulose <=> ADP + L-Xylulose 1-phosphate (R01902, EC 2.7.1.5). Catalysed by rhamnulokinase: C3E78_04080.
  L-Arabinose <=> L-Ribulose (R01761, EC 5.3.1.4). Catalysed by L-arabinose isomerase: C3E78_16390.
  O-Succinyl-L-homoserine <=> 2-Oxobutanoate. O-Succinyl-L-homoserine + H2O <=> 2-Oxobutanoate + Succinate + Ammonia (R00999, EC 2.5.1.48). Catalysed by cystathionine gamma-synthase: C3E78_06185, C3E78_10720.
  O-Succinyl-L-homoserine <=> L-Homocysteine. O-Succinyl-L-homoserine + Hydrogen sulfide <=> L-Homocysteine + Succinate (R01288, EC 2.5.1.48). Catalysed by cystathionine gamma-synthase: C3E78_06185, C3E78_10720.
  Indole-3-acetaldehyde <=> Indole-3-acetate. Indole-3-acetaldehyde + NAD+ + H2O <=> Indole-3-acetate + NADH + H+ (R02678, EC 1.2.1.3). Catalysed by aldehyde dehydrogenase (NAD+): C3E78_02860.
  (Indol-3-yl)acetamide <=> Indole-3-acetate. (Indol-3-yl)acetamide + H2O <=> Indole-3-acetate + Ammonia (R03096, EC 3.5.1.4). Catalysed by amidase: C3E78_03745, C3E78_03780, C3E78_06210, C3E78_16985.
  Phenylacetyl-CoA <=> Phenylacetic acid. Phenylacetyl-CoA + H2O <=> Phenylacetic acid + CoA (R09840, EC 3.1.2.-). Catalysed by acyl-CoA thioesterase: paaD (C3E78_16795).
  3,4-Dihydroxyphenylacetaldehyde <=> 3,4-Dihydroxyphenylacetate. 3,4-Dihydroxyphenylacetaldehyde + NAD+ + H2O <=> 3,4-Dihydroxyphenylacetate + NADH + H+ (R03300, EC 1.2.1.39). Catalysed by phenylacetaldehyde dehydrogenase: C3E78_17335.
  L-Formylkynurenine <=> Formylanthranilate. L-Formylkynurenine + H2O <=> Formylanthranilate + L-Alanine (R03936, EC 3.7.1.3). Catalysed by kynureninase: kynU.
  Anthranilate <=> L-Kynurenine. L-Kynurenine + H2O <=> Anthranilate + L-Alanine (R00987, EC 3.7.1.3). Catalysed by kynureninase: kynU.
  3-Hydroxyanthranilate <=> Cinnavalininate. 2 3-Hydroxyanthranilate + 4 Oxygen <=> Cinnavalininate + 2 Superoxide + 2 Hydrogen peroxide + 2 H+ (R02670, EC 1.11.1.21, 1.11.1.6). Catalysed by catalase: C3E78_15200; catalase-peroxidase: katG.
  Nicotinate D-ribonucleotide <=> Nicotinate. Nicotinate D-ribonucleotide + Diphosphate + ADP + Orthophosphate <=> Nicotinate + 5-Phospho-alpha-D-ribose 1-diphosphate + ATP + H2O + H+ (R01724, EC 6.3.4.21). Catalysed by nicotinate phosphoribosyltransferase: C3E78_04850.
  Nicotinate <=> Nicotinamide. Nicotinamide + H2O <=> Nicotinate + Ammonia (R01268, EC 3.5.1.19). Catalysed by nicotinamidase/pyrazinamidase: C3E78_04845.
  Nicotinate D-ribonucleotide <=> Deamino-NAD+. Deamino-NAD+ + H2O <=> AMP + Nicotinate D-ribonucleotide (R03004, EC 3.6.1.22). Catalysed by NAD+ diphosphatase: C3E78_13570.
  Nicotinate D-ribonucleotide <=> Nicotinate D-ribonucleoside. Nicotinate D-ribonucleotide + H2O <=> Nicotinate D-ribonucleoside + Orthophosphate (R03346, EC 3.1.3.5). Catalysed by 5'-nucleotidase: C3E78_14010, C3E78_14015; 5'-nucleotidase: C3E78_03530.
  Nicotinate D-ribonucleoside <=> Nicotinate. Nicotinate D-ribonucleoside + Orthophosphate <=> Nicotinate + alpha-D-Ribose 1-phosphate + H+ (R02295, EC 2.4.2.1). Catalysed by purine-nucleoside phosphorylase: C3E78_13985.
  NAD+ <=> NADP+. ATP + NAD+ <=> ADP + NADP+ (R00104, EC 2.7.1.23). Catalysed by NAD+ kinase: C3E78_09920.
  NAD+ <=> NADP+. NADPH + NAD+ + H+ <=> NADP+ + NADH + H+ (R13176, EC 7.1.1.1). Catalysed by proton-translocating NAD(P)+ transhydrogenase subunit alpha: C3E78_00860; proton-translocating NAD(P)+ transhydrogenase subunit beta: C3E78_00865.
  dGDP <=> dGTP. dGTP + Pyruvate <=> dGDP + Phosphoenolpyruvate (R01858, EC 2.7.1.40). Catalysed by pyruvate kinase: pyk.
  dGDP <=> dGMP. ATP + dGMP <=> ADP + dGDP (R02090, EC 2.7.4.8). Catalysed by guanylate kinase: C3E78_10190.
  dCDP <=> dCMP. ATP + dCMP <=> ADP + dCDP (R01665, EC 2.7.4.25). Catalysed by CMP/dCMP kinase: C3E78_09855.
  4-Methyl-2-oxopentanoate <=> L-Leucine. L-Leucine + H2O + NAD+ <=> 4-Methyl-2-oxopentanoate + Ammonia + NADH + H+ (R01088, EC 1.4.1.9). Catalysed by leucine dehydrogenase: C3E78_16845.
  Links Enzyme N6-(lipoyl)lysine + 4-Methyl-2-oxopentanoate and [Dihydrolipoyllysine-residue (2-methylpropanoyl)transferase] S-(3-methylbutanoyl)dihydrolipoyllysine. 4-Methyl-2-oxopentanoate + Enzyme N6-(lipoyl)lysine <=> [Dihydrolipoyllysine-residue (2-methylpropanoyl)transferase] S-(3-methylbutanoyl)dihydrolipoyllysine + CO2 (R01702, EC 1.2.4.4). Catalysed by 2-oxoisovalerate dehydrogenase E1 component subunit alpha: C3E78_00980, C3E78_16860, pdhA; 2-oxoisovalerate dehydrogenase E1 component subunit beta: C3E78_00985, C3E78_16855, C3E78_17245.
  L-Alanine <=> Pyruvate. L-Alanine + NAD+ + H2O <=> Pyruvate + Ammonia + NADH + H+ (R00396, EC 1.4.1.1). Catalysed by alanine dehydrogenase: ald (C3E78_03155).
  L-Alanine <=> D-Alanine (R00401, EC 5.1.1.1). Catalysed by alanine racemase: alr (C3E78_14645).
  L-Citrulline <=> L-Arginine. L-Arginine + H2O <=> L-Citrulline + Ammonia (R00552, EC 3.5.3.6). Catalysed by arginine deiminase: C3E78_00335, C3E78_09065.
  4-Guanidinobutanamide <=> 4-Guanidinobutanoate. 4-Guanidinobutanamide + H2O <=> 4-Guanidinobutanoate + Ammonia (R03180, EC 3.5.1.4). Catalysed by amidase: C3E78_03745, C3E78_03780, C3E78_06210, C3E78_16985.
  Indole <=> L-Tryptophan. L-Serine + Indole <=> L-Tryptophan + H2O (R00674, EC 4.2.1.20). Catalysed by tryptophan synthase alpha chain: C3E78_07340; tryptophan synthase beta chain: trpB.
  Pyridoxal phosphate <=> Pyridoxamine phosphate. Pyridoxamine phosphate + H2O + Oxygen <=> Pyridoxal phosphate + Ammonia + Hydrogen peroxide (R00277, EC 1.4.3.5). Catalysed by pyridoxamine 5'-phosphate oxidase: pdxH.
  D-Gluconic acid <=> 6-Phospho-D-gluconate. ATP + D-Gluconic acid <=> ADP + 6-Phospho-D-gluconate (R01737, EC 2.7.1.12). Catalysed by gluconokinase: C3E78_11725.
  O-Phospho-L-serine <=> L-Cysteine. O-Phospho-L-serine + Hydrogen sulfide <=> L-Cysteine + Orthophosphate (R07274, EC 2.5.1.47). Catalysed by cysteine synthase: C3E78_15675.
  Thymine <=> Thymidine. Thymidine + Orthophosphate <=> Thymine + 2-Deoxy-D-ribose 1-phosphate (R01570, EC 2.4.2.4). Catalysed by thymidine phosphorylase: C3E78_14140.
  Thymidine <=> dTMP. ATP + Thymidine <=> ADP + dTMP (R01567, EC 2.7.1.21). Catalysed by thymidine kinase: C3E78_07575.
  dTTP <=> dTMP. dTTP + H2O <=> dTMP + Diphosphate (R11323, EC 3.6.1.-). Catalysed by nucleoside triphosphate pyrophosphatase: C3E78_13940.
  Thymidine <=> dTMP. dTMP + H2O <=> Thymidine + Orthophosphate (R01569, EC 3.1.3.5). Catalysed by 5'-nucleotidase: C3E78_14010, C3E78_14015; 5'-nucleotidase: C3E78_03530.
  Pimeloyl-CoA <=> 6-Carboxyhex-2-enoyl-CoA. Pimeloyl-CoA + NAD+ <=> 6-Carboxyhex-2-enoyl-CoA + NADH + H+ (R05311, EC 1.3.1.62). Catalysed by pimeloyl-CoA dehydrogenase large subunit: C3E78_01270; pimeloyl-CoA dehydrogenase small subunit: C3E78_01265.
  3-Hydroxypimeloyl-CoA <=> 3-Oxopimeloyl-CoA. 3-Hydroxypimeloyl-CoA + NAD+ <=> 3-Oxopimeloyl-CoA + NADH + H+ (R05305, EC 1.1.1.35). Catalysed by 3-hydroxyacyl-CoA dehydrogenase / enoyl-CoA hydratase / 3-hydroxybutyryl-CoA epimerase: C3E78_17675.
  3-Oxopimeloyl-CoA <=> Glutaryl-CoA. 3-Oxopimeloyl-CoA + CoA <=> Glutaryl-CoA + Acetyl-CoA (R05586, EC 2.3.1.16). Catalysed by acetyl-CoA acyltransferase: C3E78_01225, C3E78_02930.
  Biotin <=> Biotinyl-5'-AMP. ATP + Biotin <=> Diphosphate + Biotinyl-5'-AMP (R01074, EC 6.3.4.15). Catalysed by BirA family transcriptional regulator, biotin operon repressor / biotin---[acetyl-CoA-carboxylase] ligase: C3E78_13920.
  Biotinyl-5'-AMP <=> Holo-[carboxylase]. Biotinyl-5'-AMP + Apo-[carboxylase] <=> AMP + Holo-[carboxylase] (R05145, EC 6.3.4.15). Catalysed by BirA family transcriptional regulator, biotin operon repressor / biotin---[acetyl-CoA-carboxylase] ligase: C3E78_13920.
  Urea <=> HCO3-. Urea + 2 H2O <=> HCO3- + 2 Ammonia (R13420, EC 3.5.1.5). Catalysed by urease subunit alpha: ureC (C3E78_09000); urease subunit beta: C3E78_08995; urease subunit gamma: C3E78_08985.
  HCO3- <=> CO2. HCO3- + H+ <=> CO2 + H2O (R10092, EC 4.2.1.1). Catalysed by carbonic anhydrase: C3E78_07540.
  alpha-Maltose 1-phosphate <=> Amylose. alpha-Maltose 1-phosphate + Amylose(n) <=> Orthophosphate + Amylose(n+2) (R09994, EC 2.4.99.16). Catalysed by starch synthase (maltosyl-transferring): C3E78_12240.
  Starch <=> Dextrin. Starch <=> Dextrin + Maltose (R02112, EC 3.2.1.1). Catalysed by maltose alpha-D-glucosyltransferase / alpha-amylase: treS (C3E78_12235).
  Maltodextrin <=> Maltose. Maltodextrin + H2O <=> Maltose (R11262, EC 3.2.1.1). Catalysed by maltose alpha-D-glucosyltransferase / alpha-amylase: treS.
  Maltose <=> D-Glucose. Maltose + H2O <=> 2 D-Glucose (R00028, EC 3.2.1.20). Catalysed by alpha-glucosidase: C3E78_05565.
  Maltose <=> alpha,alpha-Trehalose (R01557, EC 5.4.99.16). Catalysed by maltose alpha-D-glucosyltransferase / alpha-amylase: treS.
  Maltose <=> D-Glucose. Amylose + n D-Glucose <=> n Maltose (R05196, EC 2.4.1.25). Catalysed by 4-alpha-glucanotransferase: malQ.
  Maltose <=> alpha-Maltose 1-phosphate. ATP + Maltose <=> ADP + alpha-Maltose 1-phosphate (R09945, EC 2.7.1.175). Catalysed by maltokinase: C3E78_12230.
  S-Adenosyl-L-homocysteine <=> S-Inosyl-L-homocysteine. S-Adenosyl-L-homocysteine + H2O <=> S-Inosyl-L-homocysteine + Ammonia (R00193, EC 3.5.4.28). Catalysed by 5-methylthioadenosine/S-adenosylhomocysteine deaminase: C3E78_15330.
  4a-Hydroxytetrahydrobiopterin <=> Dihydrobiopterin. 4a-Hydroxytetrahydrobiopterin <=> Dihydrobiopterin + H2O (R04734, EC 4.2.1.96). Catalysed by 4a-hydroxytetrahydrobiopterin dehydratase: C3E78_04740.
  Tetrahydrobiopterin <=> 7,8-Dihydrobiopterin. Tetrahydrobiopterin + NADP+ <=> 7,8-Dihydrobiopterin + NADPH + H+ (R11765, EC 1.5.1.3). Catalysed by dihydrofolate reductase: C3E78_11310.
  Naringenin 7-O-beta-D-glucoside <=> Naringin. Naringin + H2O <=> Naringenin 7-O-beta-D-glucoside + beta-L-Rhamnose (R13064, EC 3.2.1.40). Catalysed by alpha-L-rhamnosidase: C3E78_04020, C3E78_04025, C3E78_07795.
